One subsystem of TBepi2754_SEED_model (celawson87/reverseEcology), a genome-scale metabolic model of an organism or community that the file does not name: 7 reactions and 6 genes.
The model file names no subsystems; reactions are grouped by the subsystem or pathway that their identifiers have in BiGG, VMH, KEGG or MetaCyc, so a group may be only a fragment of its pathway.

1. LL-2,6-Diaminoheptanedioate 2-epimerase, EC 5.1.1.7
   LL-2,6-Diaminopimelate <-> meso-2,6-Diaminopimelate  (cytosol_0)
   Genes: kb|g.261652.CDS.720

2. UDP-N-acetylmuramoyl-L-alanyl-D-glutamate:meso-2,6-, EC 6.3.2.13
   ATP + UDP-N-acetylmuramoyl-L-alanyl-D-glutamate + meso-2,6-Diaminopimelate -> H+ + Phosphate + UDP-N-acetylmuramoyl-L-alanyl-D-gamma-glutamyl-meso-2-6-diaminopimelate + ADP  (cytosol_0)
   Genes: kb|g.261652.CDS.626

3. UDP-N-acetylmuramoyl-L-alanyl-D-glutamyl-meso-2,6-, EC 6.3.2.10
   ATP + UDP-N-acetylmuramoyl-L-alanyl-D-gamma-glutamyl-meso-2-6-diaminopimelate + Ala-Ala -> H+ + Phosphate + ADP + UDP-N-acetylmuramoyl-L-alanyl-D-glutamyl-6-carboxy-L-lysyl-D-alanyl- D-alanine  (cytosol_0)
   Genes: kb|g.261652.CDS.625

4. meso-2,6-Diaminoheptanedioate carboxy-lyase, EC 4.1.1.20
   H+ + meso-2,6-Diaminopimelate -> CO2 + L-Lysine  (cytosol_0)
   Genes: kb|g.261652.CDS.750

5. N-Succinyl-L-2,6-diaminoheptanedioate:2-ocoglytarate, EC 2.6.1.17
   N-Succinyl-L-2,6-diaminopimelate + 2-Oxoglutarate <-> L-Glutamate + N-Succinyl-L-2-amino-6-oxopimelate  (cytosol_0)
   Genes: kb|g.261652.CDS.207

6. Succinyl-CoA:2,3,4,5-tetrahydropyridine-2,6-dicarboxylate, EC 2.3.1.117
   CoA + N-Succinyl-L-2-amino-6-oxopimelate -> Succinyl-CoA + H2O + tetrahydrodipicolinate  (cytosol_0)
   Genes: kb|g.261652.CDS.224

7. rxn03012, EC 3.5.99.-
   L-2-Amino-6-oxopimelate -> H+ + H2O + tetrahydrodipicolinate  (cytosol_0)
   Genes: unknown gene

Genes: kb|g.261652.CDS.625, kb|g.261652.CDS.720, kb|g.261652.CDS.626, kb|g.261652.CDS.750, kb|g.261652.CDS.224, kb|g.261652.CDS.207

Subsystem: Lysine biosynthesis